bc1011 (lanl/metconsin): Fatty acid biosynthesis
Organism: an organism or community that the file does not name
4 reactions and 1 gene.
The model file names no subsystems; reactions are grouped by the subsystem or pathway that their identifiers have in BiGG, VMH, KEGG or MetaCyc, so a group may be only a fragment of its pathway.

- H+ + Malonyl-CoA + ACP <=> CoA + Malonyl-acyl-carrierprotein- in the cytosol. Malonyl-CoA:[acyl-carrier-protein] S-malonyltransferase (EC 2.3.1.85, 2.3.1.39, 2.3.1.86), encoded by KMGCBKHC_00631.
- Acetyl-CoA + ACP <=> CoA + Acetyl-ACP in the cytosol. acetyl-CoA:[acyl-carrier-protein] S-acetyltransferase (EC 2.3.1.38, 2.3.1.85, 2.3.1.86, 2.3.1.179, 2.3.1.180), encoded by KMGCBKHC_00631.
- NADP + Myristoyl-ACP => 2 H+ + (2E)-Tetradecenoyl-[acp] + NADPH in the cytosol. Tetradecanoyl-[acyl-carrier protein]:malonyl-CoA C-acyltransferase(decarboxylating, oxoacyl- and enoyl-reducing and thioester-hydrolysing) (EC 2.3.1.85, 1.3.1.10), no gene assigned.
- H2O + (2E)-Tetradecenoyl-[acp] => HMA in the cytosol. (3R)-3-Hydroxypalmitoyl-[acyl-carrier-protein] hydro-lyase (EC 4.2.1.59, 2.3.1.85, 2.3.1.86, 4.2.1.61), no gene assigned.